Glutamate metabolism in Cutibacterium acnes HL045PA1
Subsystem of AGORA2 Cutibacterium acnes HL045PA1, a genome-scale metabolic model of Cutibacterium acnes HL045PA1, version 2.01. It holds 8 reactions and 12 genes.

- D-Glutamate <=> L-glutamate in the cytosol. glutamate racemase (EC 5.1.1.3), encoded by 765068.3.2475.peg. MetaNetX MNXR31606.
- ATP + L-glutamate + proton <=> ADP + L-Glutamyl 1-phosphate in the cytosol. ATP:L-glutamate 1-phosphotransferase, encoded by WP_002548157.1 or HMPREF9566_RS03680 or WP_002515585.1.
- ATP + L-glutamate + Ammonium => ADP + L-glutamine + proton + hydrogenphosphate in the cytosol. Glutamine Synthetase (EC 6.3.1.2), encoded by 765068.3.1526_18.peg or 765068.3.1534_18.peg. Rhea 16172; KEGG R00253; MetaNetX MNXR100024.
- 2 L-glutamate + Nicotinamide adenine dinucleotide phosphate <=> 2-Oxoglutarate + L-glutamine + proton + Nicotinamide adenine dinucleotide phosphate - reduced in the cytosol. L-Glutamate:NADP+ oxidoreductase (transaminating) (EC 1.4.1.13), encoded by HMPREF9566_RS02195 and HMPREF9566_RS02190. MetaNetX MNXR31609.
- 2-Oxoglutarate + L-glutamine + proton + Nicotinamide adenine dinucleotide - reduced => 2 L-glutamate + Nicotinamide adenine dinucleotide in the cytosol. glutamate synthase (NADH2) (EC 1.4.1.13), encoded by 765068.3.1998_1.peg or 765068.3.1999_2.peg. MetaNetX MNXR31608.
- L-glutamate + Water + Nicotinamide adenine dinucleotide => 2-Oxoglutarate + proton + Nicotinamide adenine dinucleotide - reduced + Ammonium in the cytosol. glutamate dehydrogenase (NAD) (EC 1.4.1.4), encoded by 765068.3.2172_7.peg. MetaNetX MNXR82979.
- 1-Pyrroline-5-carboxylate + 2 Water + Nicotinamide adenine dinucleotide => L-glutamate + proton + Nicotinamide adenine dinucleotide - reduced in the cytosol. 1-pyrroline-5-carboxylate dehydrogenase (EC 1.5.1.12), encoded by HMPREF9566_RS04615. MetaNetX MNXR69619.
- L-Glutamate 5-semialdehyde + Water + Nicotinamide adenine dinucleotide => L-glutamate + 2 proton + Nicotinamide adenine dinucleotide - reduced in the cytosol. 1-pyrroline-5-carboxylate dehydrogenase (EC 1.5.1.12), encoded by HMPREF9566_RS04615. MetaNetX MNXR32297.